Path2Models BMID000000141245: Starch and sucrose metabolism
Organism: Acidilobus saccharovorans (strain DSM 16705 / VKM B-2471 / 345-15)
16 reactions and 13 genes.
The model assigns no subsystems; reactions are grouped by the KEGG pathway of their KEGG reaction, so a group may be only a fragment of its pathway. Arrows are two-way because the pipeline did not curate directions.

reaction | equation | compartment | EC | gene rule | PMID
alpha-D-Glucose 6-phosphate ketol-isomerase | beta-D-fructofuranose 6-phosphate(2-) <=> alpha-D-glucose 6-phosphate(2-) | intracellular | 5.3.1.9 | ASAC_RS06125 [ASAC_1207] | -
alpha-D-Glucose 1-phosphate 1,6-phosphomutase | alpha-D-glucose 6-phosphate(2-) <=> alpha-D-glucose 1-phosphate(2-) | intracellular | 5.4.2.10, 5.4.2.2, 5.4.2.5, 5.4.2.6, 5.4.2.8 | glmM [ASAC_0747] or MetaCyc_GH9G_769_MONOMER | -
1,4-alpha-D-Glucan:orthophosphate alpha-D-glucosyltransferase | linear maltodextrin + alpha-D-glucose 1-phosphate(2-) <=> starch + phosphate | intracellular | 2.4.1.1 | ASAC_RS05445 [ASAC_1075] | -
1,4-alpha-D-Glucan glucanohydrolase | starch <=> starch + H2O | intracellular | 3.2.1.1 | ASAC_RS01860 [ASAC_0362] | -
ATP:alpha-D-glucose 6-phosphotransferase | H(+) + alpha-D-glucose 6-phosphate(2-) + ADP <=> ATP + alpha-D-glucose | intracellular | 2.7.1.1, 2.7.1.2 | ASAC_RS04405 [ASAC_0878] | -
D-Glucoside glucohydrolase | H2O + D-glucoside <=> a primary alcohol + alpha-D-glucose | intracellular | 3.2.1.21 | ASAC_RS06985 [ASAC_1378] | -
maltose glucohydrolase | maltose + H2O <=> 2 alpha-D-glucose | intracellular | 3.2.1.20 | malQ [ASAC_0898] | -
alpha-D-Glucose 6-phosphate phosphohydrolase | H2O + alpha-D-glucose 6-phosphate(2-) <=> phosphate + alpha-D-glucose | intracellular | 3.1.3.9 | ASAC_RS04405 [ASAC_0878] | -
UDPglucose:D-glucose-6-phosphate 1-alpha-D-glucosyltransferase | H(+) + UDP + alpha,alpha-trehalose 6-phosphate(2-) <=> alpha-D-glucose 6-phosphate(2-) + UDP-D-glucose(2-) | intracellular | 2.4.1.15 | ASAC_RS03990 [ASAC_0796] or MetaCyc_GH9G_820_MONOMER | -
cellobiose glucohydrolase | H2O + cellobiose <=> 2 beta-D-glucose | intracellular | 3.2.1.21 | ASAC_RS06985 [ASAC_1378] | -
1,4-beta-D-Glucan glucohydrolase | H2O + Cellulose <=> beta-D-glucose + Cellulose | intracellular | 3.2.1.21 | ASAC_RS06985 [ASAC_1378] | -
Trehalose-6-phosphate phosphohydrolase | H2O + alpha,alpha-trehalose 6-phosphate(2-) <=> alpha,alpha-trehalose + phosphate | intracellular | 3.1.3.12 | ASAC_RS03990 [ASAC_0796] | -
ADP-glucose: D-glucose 1-alpha-D-glucosyltransferase | H(+) + alpha,alpha-trehalose + ADP <=> D-glucopyranose + ADP-D-glucose | intracellular | 2.4.1.245 | MetaCyc_GH9G_346_MONOMER | -
ADP-glucose:1,4-alpha-D-glucan 4-alpha-D-glucosyltransferase | linear maltodextrin + ADP <=> ADP-D-glucose + linear maltodextrin | intracellular | 2.4.1.21 | ASAC_RS01865 [ASAC_0363] | -
1,4-alpha-D-Glucan:1,4-alpha-D-glucan 4-alpha-D-glycosyltransferase | maltose <=> D-glucopyranose + linear maltodextrin | intracellular | 2.4.1.25 | malQ [ASAC_0898] | -
beta-D-Glucose 1-phosphate 1,6-phosphomutase | beta-D-glucose 1-phosphate(2-) <=> beta-D-glucose 6-phosphate(2-) | intracellular | 5.4.2.6 | MetaCyc_GH9G_967_MONOMER | -

Genes: ASAC_RS06125, glmM, MetaCyc_GH9G_769_MONOMER, ASAC_RS04405, ASAC_RS06985, ASAC_RS03990, MetaCyc_GH9G_820_MONOMER, ASAC_RS01860, ASAC_RS05445, malQ, ASAC_RS01865, MetaCyc_GH9G_346_MONOMER, MetaCyc_GH9G_967_MONOMER